Cardiolipin Biosynthesis CL(a-13:0/i-24:0/i-16:0/i-13:0) (SMP0048986, PW049894)

Organism: Homo sapiens
Category: Disease

Description:
Cardiolipin (CL) is an important component of the inner mitochondrial membrane where it constitutes about 20% of the total lipid composition. It is essential for the optimal function of numerous enzymes that are involved in mitochondrial energy metabolism. (Wikipedia) Cardiolipin biosynthesis occurs mainly in the mitochondria, but there also exists an alternative synthesis route for CDP-diacylglycerol that takes place in the endoplasmic reticulum. This second route may supplement this pathway. All membrane-localized enzymes are coloured dark green in the image. First, dihydroxyacetone phosphate (or glycerone phosphate) from glycolysis is used by the cytosolic enzyme glycerol-3-phosphate dehydrogenase [NAD(+)] to synthesize sn-glycerol 3-phosphate. Second, the mitochondrial outer membrane enzyme glycerol-3-phosphate acyltransferase esterifies an acyl-group to the sn-1 position of sn-glycerol 3-phosphate to form 1-acyl-sn-glycerol 3-phosphate (lysophosphatidic acid or LPA). Third, the enzyme 1-acyl-sn-glycerol-3-phosphate acyltransferase converts LPA into phosphatidic acid (PA or 1,2-diacyl-sn-glycerol 3-phosphate) by esterifying an acyl-group to the sn-2 position of the glycerol backbone. PA is then transferred to the inner mitochondrial membrane to continue cardiolipin synthesis. Fourth, magnesium-dependent phosphatidate cytidylyltransferase catalyzes the conversion of PA into CDP-diacylglycerol. Fifth, CDP-diacylglycerol--glycerol-3-phosphate 3-phosphatidyltransferase synthesizes phosphatidylglycerophosphate (PGP). Sixth, phosphatidylglycerophosphatase and protein-tyrosine phosphatase dephosphorylates PGP to form phosphatidylglycerol (PG). Last, cardiolipin synthase catalyzes the synthesis of cardiolipin by transferring a phosphatidyl group from a second CDP-diacylglycerol to PG. It requires a divalent metal cation cofactor. Newly synthesized cardiolipins undergo remodeling, a process carried out by the enzyme tafazzin. A mutated tafazzin gene disrupts this post-synthetic remodeling and causes Barth syndrome (BTHS), an X-linked human disease (PMID: 16973164). BTHS patients seem to lack acyl specificity and consequently, many potential cardiolipin species can exist (PMID: 16226238).

Reactions:
1. NADH + Dihydroxyacetone phosphate + Hydrogen Ion => NAD + Glycerol 3-phosphate; catalysed by Glycerol-3-phosphate dehydrogenase [NAD(+)], cytoplasmic (GPD1)
2. Anteisotridecanoyl-CoA + Glycerol 3-phosphate => Coenzyme A + LPA(a-13:0/0:0); catalysed by Glycerol-3-phosphate acyltransferase 1, mitochondrial (GPAM)
3. Isotetracosanoyl-CoA + LPA(a-13:0/0:0) => Coenzyme A + PA(a-13:0/i-24:0); catalysed by 1-acyl-sn-glycerol-3-phosphate acyltransferase epsilon (AGPAT5)
4. PA(a-13:0/i-24:0) + Cytidine triphosphate => CDP-DG(a-13:0/i-24:0) + Pyrophosphate; catalysed by Phosphatidate cytidylyltransferase 2 (CDS2); EC 2.7.7.41
5. CDP-DG(a-13:0/i-24:0) + Glycerol 3-phosphate => Cytidine monophosphate + PGP(a-13:0/i-24:0); catalysed by CDP-diacylglycerol--glycerol-3-phosphate 3-phosphatidyltransferase, mitochondrial (PGS1); EC 2.7.8.5
6. Water + PGP(a-13:0/i-24:0) => PG(a-13:0/i-24:0) + Phosphate; catalysed by Phosphatidylglycerophosphatase and protein-tyrosine phosphatase 1 (PTPMT1)
7. CDP-DG(i-16:0/i-13:0) + PG(a-13:0/i-24:0) => Cytidine monophosphate + CL(a-13:0/i-24:0/i-16:0/i-13:0); catalysed by Cardiolipin synthase (CRLS1)

Linked pathways:
Glycolysis via Dihydroxyacetone phosphate

Proteins:
Phosphatidate cytidylyltransferase 2 (CDS2, O95674); Cardiolipin synthase (CRLS1, Q9UJA2); CDP-diacylglycerol--glycerol-3-phosphate 3-phosphatidyltransferase, mitochondrial (PGS1, Q32NB8); Glycerol-3-phosphate acyltransferase 1, mitochondrial (GPAM, Q9HCL2); Glycerol-3-phosphate dehydrogenase [NAD(+)], cytoplasmic (GPD1, P21695); Phosphatidylglycerophosphatase and protein-tyrosine phosphatase 1 (PTPMT1, Q8WUK0); 1-acyl-sn-glycerol-3-phosphate acyltransferase epsilon (AGPAT5, Q9NUQ2)

Metabolites:
Anteisotridecanoyl-CoA; CDP-DG(a-13:0/i-24:0); CDP-DG(i-16:0/i-13:0); CL(a-13:0/i-24:0/i-16:0/i-13:0); Coenzyme A; Cytidine monophosphate; Cytidine triphosphate; Dihydroxyacetone phosphate; Glycerol 3-phosphate; Hydrogen Ion; Isotetracosanoyl-CoA; LPA(a-13:0/0:0); NAD; NADH; PA(a-13:0/i-24:0); PG(a-13:0/i-24:0); PGP(a-13:0/i-24:0); Phosphate; Pyrophosphate; Water

References:
PMID 16678169, PMID 21173190, PMID 22409430, PMID 18238778, PMID 16460752, PMID 24549054, PMID 7772607, PMID 14702039, PMID 17974005